Sulfur cycle - Firmicutes bacterium ASF500
KEGG pathway fbs01320
Organism: Firmicutes bacterium ASF500 (Prokaryotes > Bacteria > other Bacillota > unclassified Bacillota)
The steps and any description are KEGG's general ones. This genome's genes are matched to them by orthology.
Only part of this genome's gene assignments is listed here.
Class: Pathway map

Reactions
* Hydrogen sulfide => L-Cysteine. O-Acetyl-L-serine + Hydrogen sulfide <=> L-Cysteine + Acetate (R00897, EC 2.5.1.47). Catalysed by cysteine synthase: cysK1 (N510_003021).

Modules complete in this genome
* Cysteine biosynthesis, serine => cysteine (M00021)
